# Microbial metabolism in diverse environments - Paraburkholderia xenovorans LB400 (part 4 of 4)
KEGG pathway bxb01120
Organism: Paraburkholderia xenovorans LB400 (Prokaryotes > Bacteria > Betaproteobacteria > Paraburkholderia)
Projected from a reference pathway through KEGG orthologs, so not all of it need apply to this organism.

Further reactions
* 2-Chloroethanol <=> Chloroacetaldehyde. 2-Chloroethanol + 2 Ferricytochrome c <=> Chloroacetaldehyde + 2 Ferrocytochrome c + 2 H+ (R05285, EC 1.1.2.8). Catalysed by alcohol dehydrogenase (cytochrome c): DR64_4744, DR64_5647.
* Chloroacetaldehyde <=> Chloroacetic acid. Chloroacetaldehyde + NAD+ + H2O <=> Chloroacetic acid + NADH + H+ (R05286, EC 1.2.1.3). Catalysed by aldehyde dehydrogenase (NAD+): DR64_1101, DR64_1296, DR64_4103, DR64_4478, DR64_4591, DR64_5051, DR64_6296, DR64_6705, DR64_6799, DR64_7727, DR64_8539.
* Chloroacetic acid <=> Glycolate. Chloroacetic acid + H2O <=> Glycolate + Hydrochloric acid (R05287, EC 3.8.1.2, 3.8.1.3). Catalysed by 2-haloacid dehalogenase: DR64_2612, dehII (DR64_3813), dehII (DR64_4638), dehII (DR64_5662), dehII (DR64_6800), dehII (DR64_7728); haloacetate dehalogenase: DR64_1953.
* 4-Methylmuconolactone <=> 3-Methyl-cis,cis-hexadienedioate (R05300, EC 5.5.1.1). Catalysed by muconate cycloisomerase: DR64_4263.
* trans-3-Chloro-2-propene-1-ol <=> trans-3-Chloroallyl aldehyde. trans-3-Chloro-2-propene-1-ol + NAD+ <=> trans-3-Chloroallyl aldehyde + NADH + H+ (R05233, EC 1.1.1.1). Catalysed by S-(hydroxymethyl)glutathione dehydrogenase / alcohol dehydrogenase: DR64_2881; alcohol dehydrogenase, propanol-preferring: DR64_4005, DR64_4034, DR64_7920.
* trans-3-Chloroallyl aldehyde <=> trans-3-Chloroacrylic acid. trans-3-Chloroallyl aldehyde + H2O <=> trans-3-Chloroacrylic acid + 2 H+ (R05237, EC 1.2.1.3). Catalysed by aldehyde dehydrogenase (NAD+): DR64_1101, DR64_1296, DR64_4103, DR64_4478, DR64_4591, DR64_5051, DR64_6296, DR64_6705, DR64_6799, DR64_7727, DR64_8539.
* cis-3-Chloro-2-propene-1-ol <=> cis-3-Chloroallyl aldehyde. cis-3-Chloro-2-propene-1-ol + NAD+ <=> cis-3-Chloroallyl aldehyde + NADH + H+ (R05234, EC 1.1.1.1). Catalysed by S-(hydroxymethyl)glutathione dehydrogenase / alcohol dehydrogenase: DR64_2881; alcohol dehydrogenase, propanol-preferring: DR64_4005, DR64_4034, DR64_7920.
* cis-3-Chloroallyl aldehyde <=> cis-3-Chloroacrylic acid. cis-3-Chloroallyl aldehyde + H2O <=> cis-3-Chloroacrylic acid + 2 H+ (R05238, EC 1.2.1.3). Catalysed by aldehyde dehydrogenase (NAD+): DR64_1101, DR64_1296, DR64_4103, DR64_4478, DR64_4591, DR64_5051, DR64_6296, DR64_6705, DR64_6799, DR64_7727, DR64_8539.
* 4-Hydroxyphthalate <=> 3-Hydroxybenzoate. 4-Hydroxyphthalate <=> 3-Hydroxybenzoate + CO2 (R05375, EC 4.1.1.55). Catalysed by 4,5-dihydroxyphthalate decarboxylase: DR64_4202.
* 2-Aminophenol <=> 2-Aminomuconate semialdehyde. 2-Aminophenol + Oxygen <=> 2-Aminomuconate semialdehyde (R05405, EC 1.13.11.74). Catalysed by 2-aminophenol/2-amino-5-chlorophenol 1,6-dioxygenase subunit alpha: amnA (DR64_3305); 2-aminophenol/2-amino-5-chlorophenol 1,6-dioxygenase subunit beta: amnB (DR64_3304).
* 2,4-Dichlorophenoxyacetate <=> 2,4-Dichlorophenol. 2,4-Dichlorophenoxyacetate + 2-Oxoglutarate + Oxygen <=> 2,4-Dichlorophenol + Glyoxylate + Succinate + CO2 (R05419, EC 1.14.11.-). Catalysed by 2,4-dichlorophenoxyacetate dioxygenase: tfdA (DR64_4470), tfdA (DR64_4481), tfdA (DR64_4484), tfdA (DR64_4487).
* 3,5-Dichlorocatechol <=> 2,4-Dichloro-cis,cis-muconate. 3,5-Dichlorocatechol + Oxygen <=> 2,4-Dichloro-cis,cis-muconate (R05407, EC 1.13.11.-). Catalysed by chlorocatechol 1,2-dioxygenase: DR64_3290.
* Fluorene <=> Fluoren-9-ol. Fluorene + Oxygen + NADH + H+ <=> Fluoren-9-ol + NAD+ + H2O (R05422, EC 1.14.12.12, 1.14.12.-). Catalysed by naphthalene 1,2-dioxygenase ferredoxin component: ndoA, DR64_8472.
* Fluorene <=> (+)-(3S,4R)-cis-3,4-Dihydroxy-3,4-dihydrofluorene. Fluorene + Oxygen + NADH + H+ <=> (+)-(3S,4R)-cis-3,4-Dihydroxy-3,4-dihydrofluorene + NAD+ (R05423, EC 1.14.12.12). Catalysed by naphthalene 1,2-dioxygenase ferredoxin component: ndoA, DR64_8472.
* Ethylbenzene <=> Styrene. Ethylbenzene <=> Styrene + 2 H+ (R05424, EC 1.14.12.12). Catalysed by naphthalene 1,2-dioxygenase ferredoxin component: ndoA, DR64_8472.
* Phenylacetaldehyde <=> Phenylacetic acid. Phenylacetaldehyde + NAD+ + H2O <=> Phenylacetic acid + NADH + H+ (R02536, EC 1.2.1.39). Catalysed by phenylacetaldehyde dehydrogenase: DR64_4478, DR64_5458.
* Ethylbenzene <=> (S)-1-Phenylethanol. Ethylbenzene + Oxygen + NADH + H+ <=> (S)-1-Phenylethanol + NAD+ + H2O (R05425, EC 1.14.12.12). Catalysed by naphthalene 1,2-dioxygenase ferredoxin component: ndoA, DR64_8472.
* Acetophenone <=> 2-Hydroxyacetophenone. 2 Acetophenone + Oxygen <=> 2 2-Hydroxyacetophenone (R05427, EC 1.14.12.12). Catalysed by naphthalene 1,2-dioxygenase ferredoxin component: ndoA, DR64_8472.
* Benzoylacetyl-CoA <=> Benzoyl-CoA. Benzoylacetyl-CoA + CoA <=> Benzoyl-CoA + Acetyl-CoA (R05506, EC 2.3.1.16). Catalysed by acetyl-CoA acyltransferase: DR64_4422, DR64_1713, DR64_447, DR64_7849.
* (S)-1-Phenylethanol <=> Acetophenone. (S)-1-Phenylethanol + Oxygen + NADH + H+ <=> Acetophenone + NAD+ + 2 H2O (R05426, EC 1.14.12.12). Catalysed by naphthalene 1,2-dioxygenase ferredoxin component: ndoA, DR64_8472.
* 3-(2,3-Dihydroxyphenyl)propanoate <=> 2-Hydroxy-6-oxonona-2,4-diene-1,9-dioate. 3-(2,3-Dihydroxyphenyl)propanoate + Oxygen <=> 2-Hydroxy-6-oxonona-2,4-diene-1,9-dioate (R04376, EC 1.13.11.16). Catalysed by 2,3-dihydroxyphenylpropionate 1,2-dioxygenase: mhpB.
* 3-(3-Hydroxyphenyl)propanoic acid <=> 3-(2,3-Dihydroxyphenyl)propanoate. 3-(3-Hydroxyphenyl)propanoic acid + Oxygen + NADH + H+ <=> 3-(2,3-Dihydroxyphenyl)propanoate + H2O + NAD+ (R06786, EC 1.14.13.127). Catalysed by 3-(3-hydroxy-phenyl)propionate hydroxylase: DR64_410, mhpA, DR64_5764, DR64_6541, DR64_7461.
* Phenylpropanoate <=> cis-3-(Carboxy-ethyl)-3,5-cyclo-hexadiene-1,2-diol. Phenylpropanoate + Oxygen + NADH + H+ <=> cis-3-(Carboxy-ethyl)-3,5-cyclo-hexadiene-1,2-diol + NAD+ (R06782, EC 1.14.12.19). Catalysed by 3-phenylpropionate/trans-cinnamate dioxygenase ferredoxin reductase component: DR64_1288, DR64_5531, DR64_7499, thcD; 3-phenylpropionate/trans-cinnamate dioxygenase ferredoxin component: DR64_5519.
* 4-Chlorophenoxyacetate <=> 4-Chlorophenol. 4-Chlorophenoxyacetate + 2-Oxoglutarate + Oxygen <=> 4-Chlorophenol + Glyoxylate + Succinate + CO2 (R05493, EC 1.14.11.-). Catalysed by 2,4-dichlorophenoxyacetate dioxygenase: tfdA.
* 4-Chlorocatechol <=> 3-Chloro-cis,cis-muconate. 4-Chlorocatechol + Oxygen <=> 3-Chloro-cis,cis-muconate (R04258, EC 1.13.11.1). Catalysed by catechol 1,2-dioxygenase: catA.
* cis-2-Chloro-4-carboxymethylenebut-2-en-1,4-olide <=> 2-Chloromaleylacetate. cis-2-Chloro-4-carboxymethylenebut-2-en-1,4-olide + H2O <=> 2-Chloromaleylacetate (R05511, EC 3.1.1.45). Catalysed by carboxymethylenebutenolidase: DR64_1267, DR64_2005, clcD, DR64_5161, DR64_5615, DR64_5879.
* 3-Chlorocatechol <=> 2-Chloro-cis,cis-muconate. 3-Chlorocatechol + Oxygen <=> 2-Chloro-cis,cis-muconate (R06839, EC 1.13.11.-). Catalysed by chlorocatechol 1,2-dioxygenase: DR64_3290.
* 2-Chloro-cis,cis-muconate <=> trans-4-Carboxymethylenebut-2-en-4-olide. 2-Chloro-cis,cis-muconate <=> trans-4-Carboxymethylenebut-2-en-4-olide + Hydrochloric acid (R06840, EC 5.5.1.7). Catalysed by chloromuconate cycloisomerase: tcbD.
* trans-4-Carboxymethylenebut-2-en-4-olide <=> 2-Maleylacetate. trans-4-Carboxymethylenebut-2-en-4-olide + H2O <=> 2-Maleylacetate (R06838, EC 3.1.1.45). Catalysed by carboxymethylenebutenolidase: DR64_1267, DR64_2005, clcD, DR64_5161, DR64_5615, DR64_5879.
* 3-Chlorocatechol <=> 3-Chloro-2-hydroxymuconic semialdehyde. 3-Chlorocatechol + Oxygen <=> 3-Chloro-2-hydroxymuconic semialdehyde (R07827, EC 1.13.11.39). Catalysed by biphenyl-2,3-diol 1,2-dioxygenase: bphC.
* Urea-1-carboxylate <=> CO2. Urea-1-carboxylate + H2O <=> 2 CO2 + 2 Ammonia (R00005, EC 3.5.1.54). Catalysed by allophanate hydrolase: atzF (DR64_6673), atzF (DR64_6690).
* Biuret <=> Urea-1-carboxylate. Biuret + H2O <=> Urea-1-carboxylate + Ammonia (R05563, EC 3.5.1.84). Catalysed by biuret amidohydrolase: DR64_6677, DR64_6679.
* Ferulate <=> Feruloyl-CoA. Ferulate + CoA + ATP <=> Feruloyl-CoA + Products of ATP breakdown (R05744, EC 6.2.1.34). Catalysed by trans-feruloyl-CoA synthase: DR64_5056.
* (4S,7R)-4-Isopropenyl-7-methyl-2-oxo-oxepanone <=> (3S)-6-Hydroxy-3-isopropenyl-heptanoate. (4S,7R)-4-Isopropenyl-7-methyl-2-oxo-oxepanone + H2O <=> (3S)-6-Hydroxy-3-isopropenyl-heptanoate (R06392, EC 3.1.1.83). Catalysed by epsilon-lactone hydrolase: DR64_1740, DR64_8754.
* 3,4,6-Trichlorocatechol <=> 2,3,5-Trichloro-cis,cis-muconate. 3,4,6-Trichlorocatechol + Oxygen <=> 2,3,5-Trichloro-cis,cis-muconate (R06833, EC 1.13.11.-). Catalysed by chlorocatechol 1,2-dioxygenase: DR64_3290.
* 2,3,5-Trichloro-cis,cis-muconate <=> 2,5-Dichloro-carboxymethylenebut-2-en-4-olide. 2,3,5-Trichloro-cis,cis-muconate <=> 2,5-Dichloro-carboxymethylenebut-2-en-4-olide + Hydrochloric acid (R06834, EC 5.5.1.7). Catalysed by chloromuconate cycloisomerase: tcbD.
* 2,5-Dichloro-carboxymethylenebut-2-en-4-olide <=> 2,5-Dichloro-4-oxohex-2-enedioate. 2,5-Dichloro-carboxymethylenebut-2-en-4-olide + H2O <=> 2,5-Dichloro-4-oxohex-2-enedioate (R06835, EC 3.1.1.45). Catalysed by carboxymethylenebutenolidase: DR64_1267, DR64_2005, clcD, DR64_5161, DR64_5615, DR64_5879.
* 2,5-Dichloro-4-oxohex-2-enedioate <=> 2-Chloro-3-oxoadipate. 2,5-Dichloro-4-oxohex-2-enedioate + 2 NADH + 2 H+ <=> 2-Chloro-3-oxoadipate + Hydrochloric acid + 2 NAD+ (R06848, EC 1.3.1.32). Catalysed by maleylacetate reductase: tfdF.
* 3,6-Dichlorocatechol <=> 2,5-Dichloro-cis,cis-muconate. 3,6-Dichlorocatechol + Oxygen <=> 2,5-Dichloro-cis,cis-muconate (R05409, EC 1.13.11.-). Catalysed by chlorocatechol 1,2-dioxygenase: DR64_3290.
* 4'-Hydroxyacetophenone <=> 4-Hydroxyphenyl acetate. 4'-Hydroxyacetophenone + NADPH + H+ + Oxygen <=> 4-Hydroxyphenyl acetate + NADP+ + H2O (R06892, EC 1.14.13.84). Catalysed by 4-hydroxyacetophenone monooxygenase: DR64_8118.
* 1-Methylnaphthalene <=> cis-1,2-Dihydroxy-1,2-dihydro-8-methylnaphthalene. 1-Methylnaphthalene + Oxygen + NADH + H+ <=> cis-1,2-Dihydroxy-1,2-dihydro-8-methylnaphthalene + NAD+ (R06909, EC 1.14.12.12). Catalysed by naphthalene 1,2-dioxygenase ferredoxin component: ndoA, DR64_8472.
* 1-Hydroxymethylnaphthalene <=> 1-Naphthaldehyde. 1-Hydroxymethylnaphthalene + NAD+ <=> 1-Naphthaldehyde + NADH + H+ (R06917, EC 1.1.1.1). Catalysed by S-(hydroxymethyl)glutathione dehydrogenase / alcohol dehydrogenase: DR64_2881; alcohol dehydrogenase, propanol-preferring: DR64_4005, DR64_4034, DR64_7920.
* (2-Naphthyl)methanol <=> 2-Naphthaldehyde. (2-Naphthyl)methanol + NAD+ <=> 2-Naphthaldehyde + NADH + H+ (R06927, EC 1.1.1.1). Catalysed by S-(hydroxymethyl)glutathione dehydrogenase / alcohol dehydrogenase: DR64_2881; alcohol dehydrogenase, propanol-preferring: DR64_4005, DR64_4034, DR64_7920.
* (2-Naphthyl)methanol <=> cis-1,2-Dihydroxy-1,2-dihydro-7-hydroxymethylnaphthalene. (2-Naphthyl)methanol + Oxygen + NADH + H+ <=> cis-1,2-Dihydroxy-1,2-dihydro-7-hydroxymethylnaphthalene + NAD+ (R06930, EC 1.14.12.12). Catalysed by naphthalene 1,2-dioxygenase ferredoxin component: ndoA, DR64_8472.
* 2-Methylnaphthalene <=> cis-1,2-Dihydroxy-1,2-dihydro-7-methylnaphthalene. 2-Methylnaphthalene + Oxygen + NADH + H+ <=> cis-1,2-Dihydroxy-1,2-dihydro-7-methylnaphthalene + NAD+ (R06937, EC 1.14.12.12). Catalysed by naphthalene 1,2-dioxygenase ferredoxin component: ndoA, DR64_8472.
* 2-Phenylacetamide <=> Phenylacetic acid. 2-Phenylacetamide + H2O <=> Phenylacetic acid + Ammonia (R02540, EC 3.5.1.4). Catalysed by amidase: DR64_2006, DR64_4255, DR64_6379, DR64_8562.
* Phenylacetonitrile <=> Phenylacetic acid. Phenylacetonitrile + 2 H2O <=> Phenylacetic acid + Ammonia (R07855, EC 3.5.5.1). Catalysed by nitrilase: nitA (DR64_3321), DR64_3571.
* (S)-Mandelate <=> alpha-Oxo-benzeneacetic acid. (S)-Mandelate + FMN <=> alpha-Oxo-benzeneacetic acid + Reduced FMN (R07664, EC 1.1.99.31). Catalysed by (S)-mandelate dehydrogenase: mdlB.
* alpha-Oxo-benzeneacetic acid <=> Benzaldehyde. alpha-Oxo-benzeneacetic acid <=> Benzaldehyde + CO2 (R01764, EC 4.1.1.7). Catalysed by benzoylformate decarboxylase: mdlC.
* Anthracene <=> Anthracene-cis-1,2-dihydrodiol. Anthracene + Oxygen + NADH + H+ <=> Anthracene-cis-1,2-dihydrodiol + NAD+ (R07704, EC 1.14.12.12). Catalysed by naphthalene 1,2-dioxygenase ferredoxin component: ndoA, DR64_8472.
* Nitrobenzene <=> Catechol. Nitrobenzene + Oxygen + NADH + H+ <=> Catechol + Nitrite + NAD+ (R07706, EC 1.14.12.23). Catalysed by naphthalene 1,2-dioxygenase ferredoxin component: ndoA, DR64_8472.
* Benzonitrile <=> Benzoate. Benzonitrile + 2 H2O <=> Benzoate + Ammonia (R05591, EC 3.5.5.1). Catalysed by nitrilase: nitA, DR64_3571.
* Benzamide <=> Benzoate. Benzamide + H2O <=> Benzoate + Ammonia (R05590, EC 3.5.1.4). Catalysed by amidase: DR64_2006, DR64_4255, DR64_6379, DR64_8562.
* Trinitrotoluene <=> 4-Hydroxylamino-2,6-dinitrotoluene. Trinitrotoluene + 2 NADPH + 2 H+ <=> 4-Hydroxylamino-2,6-dinitrotoluene + 2 NADP+ + H2O (R08014, EC 1.-.-.-). Catalysed by nitroreductase / dihydropteridine reductase: nfnB (DR64_369); N-ethylmaleimide reductase: DR64_6573, DR64_6584.
* Trinitrotoluene <=> 4-Hydroxylamino-2,6-dinitrotoluene. Trinitrotoluene + 2 NADH + 2 H+ <=> 4-Hydroxylamino-2,6-dinitrotoluene + 2 NAD+ + H2O (R08017, EC 1.-.-.-). Catalysed by nitroreductase / dihydropteridine reductase: nfnB; N-ethylmaleimide reductase: DR64_6573, DR64_6584.
* Trinitrotoluene <=> 2-Hydroxylamino-4,6-dinitrotoluene. Trinitrotoluene + 2 NADH + 2 H+ <=> 2-Hydroxylamino-4,6-dinitrotoluene + 2 NAD+ + H2O (R08042, EC 1.-.-.-). Catalysed by nitroreductase / dihydropteridine reductase: nfnB; N-ethylmaleimide reductase: DR64_6573, DR64_6584.
* Links (R)-(+)-Citronellal and Citronellate. (R)-(+)-Citronellal + NAD+ + H2O <=> Citronellate + NADH + H+ (R08087, EC 1.2.1.-). Catalysed by citronellol/citronellal dehydrogenase: DR64_3557.
* Links (S)-(-)-Citronellal and Citronellate. (S)-(-)-Citronellal + NAD+ + H2O <=> Citronellate + NADH + H+ (R08096, EC 1.2.1.-). Catalysed by citronellol/citronellal dehydrogenase: DR64_3557.
* 2-Fluorobenzoate <=> 2-Fluorocyclohexadiene-cis,cis-1,2-diol-1-carboxylate. 2-Fluorobenzoate + NADH + H+ + Oxygen <=> 2-Fluorocyclohexadiene-cis,cis-1,2-diol-1-carboxylate + NAD+ (R08100, EC 1.14.12.10). Catalysed by benzoate/toluate 1,2-dioxygenase subunit alpha: benA; benzoate/toluate 1,2-dioxygenase subunit beta: benB; benzoate/toluate 1,2-dioxygenase reductase component: benC.
* 2-Fluorobenzoate <=> 6-Fluorocyclohexadiene-cis,cis-1,2-diol-1-carboxylate. 2-Fluorobenzoate + NADH + H+ + Oxygen <=> 6-Fluorocyclohexadiene-cis,cis-1,2-diol-1-carboxylate + NAD+ (R08101, EC 1.14.12.10). Catalysed by benzoate/toluate 1,2-dioxygenase subunit alpha: benA; benzoate/toluate 1,2-dioxygenase subunit beta: benB; benzoate/toluate 1,2-dioxygenase reductase component: benC.
* 3-Fluorocatechol <=> 2-Fluoro-cis,cis-muconate. 3-Fluorocatechol + Oxygen <=> 2-Fluoro-cis,cis-muconate (R08114, EC 1.13.11.1). Catalysed by catechol 1,2-dioxygenase: catA.
* 2-Fluoro-cis,cis-muconate <=> 5-Fluoromuconolactone (R08119, EC 5.5.1.7). Catalysed by chloromuconate cycloisomerase: tcbD.
* 5-Fluoromuconolactone <=> 2-Maleylacetate. 5-Fluoromuconolactone + H2O <=> 2-Maleylacetate + Hydrofluoric acid (R08120, EC 3.1.1.45). Catalysed by carboxymethylenebutenolidase: DR64_1267, DR64_2005, clcD, DR64_5161, DR64_5615, DR64_5879.
* 4-Fluorocatechol <=> 3-Fluoro-cis,cis-muconate. 4-Fluorocatechol + Oxygen <=> 3-Fluoro-cis,cis-muconate (R08115, EC 1.13.11.1). Catalysed by catechol 1,2-dioxygenase: catA.
* 3-Fluoro-cis,cis-muconate <=> 4-Fluoromuconolactone (R08116, EC 5.5.1.1). Catalysed by muconate cycloisomerase: DR64_4263.
* 4-Fluoromuconolactone <=> 2-Maleylacetate. 4-Fluoromuconolactone + H2O <=> 2-Maleylacetate + Hydrofluoric acid (R08121, EC 3.1.1.45). Catalysed by carboxymethylenebutenolidase: DR64_1267, DR64_2005, clcD, DR64_5161, DR64_5615, DR64_5879.
* 3-Fluorobenzoate <=> 3-Fluorocyclohexadiene-cis,cis-1,2-diol-1-carboxylate. 3-Fluorobenzoate + NADH + Oxygen + H+ <=> 3-Fluorocyclohexadiene-cis,cis-1,2-diol-1-carboxylate + NAD+ (R08108, EC 1.14.12.10). Catalysed by benzoate/toluate 1,2-dioxygenase subunit alpha: benA; benzoate/toluate 1,2-dioxygenase subunit beta: benB; benzoate/toluate 1,2-dioxygenase reductase component: benC.
* 3-Fluorocyclohexadiene-cis,cis-1,2-diol-1-carboxylate <=> 3-Fluorocatechol. 3-Fluorocyclohexadiene-cis,cis-1,2-diol-1-carboxylate + NAD+ <=> 3-Fluorocatechol + NADH + CO2 + H+ (R08111, EC 1.3.1.25). Catalysed by dihydroxycyclohexadiene carboxylate dehydrogenase: DR64_6233.
* 3-Fluorobenzoate <=> 5-Fluorocyclohexadiene-cis,cis-1,2-diol-1-carboxylate. 3-Fluorobenzoate + NADH + H+ + Oxygen <=> 5-Fluorocyclohexadiene-cis,cis-1,2-diol-1-carboxylate + NAD+ (R08109, EC 1.14.12.10). Catalysed by benzoate/toluate 1,2-dioxygenase subunit alpha: benA; benzoate/toluate 1,2-dioxygenase subunit beta: benB; benzoate/toluate 1,2-dioxygenase reductase component: benC.
* 5-Fluorocyclohexadiene-cis,cis-1,2-diol-1-carboxylate <=> 4-Fluorocatechol. 5-Fluorocyclohexadiene-cis,cis-1,2-diol-1-carboxylate + NAD+ <=> 4-Fluorocatechol + NADH + CO2 + H+ (R08112, EC 1.3.1.25). Catalysed by dihydroxycyclohexadiene carboxylate dehydrogenase: DR64_6233.
* 4-Fluorobenzoate <=> 4-Fluorocyclohexadiene-cis,cis-1,2-diol-1-carboxylate. 4-Fluorobenzoate + NADH + H+ + Oxygen <=> 4-Fluorocyclohexadiene-cis,cis-1,2-diol-1-carboxylate + NAD+ (R08110, EC 1.14.12.10). Catalysed by benzoate/toluate 1,2-dioxygenase subunit alpha: benA; benzoate/toluate 1,2-dioxygenase subunit beta: benB; benzoate/toluate 1,2-dioxygenase reductase component: benC.
* 4-Fluorocyclohexadiene-cis,cis-1,2-diol-1-carboxylate <=> 4-Fluorocatechol. 4-Fluorocyclohexadiene-cis,cis-1,2-diol-1-carboxylate + NAD+ <=> 4-Fluorocatechol + NADH + CO2 + H+ (R08113, EC 1.3.1.25). Catalysed by dihydroxycyclohexadiene carboxylate dehydrogenase: DR64_6233.
* L-Fucose <=> L-Fucono-1,5-lactone. L-Fucose + NAD+ <=> L-Fucono-1,5-lactone + NADH + H+ (R08926, EC 1.1.1.122). Catalysed by D-threo-aldose 1-dehydrogenase: pld1 (DR64_4344), pld1 (DR64_5290).
* L-Fucono-1,5-lactone <=> L-Fuconate. L-Fucono-1,5-lactone + H2O <=> L-Fuconate (R10689, EC 3.1.1.120). Catalysed by L-fucono-1,5-lactonase: DR64_5289.
* L-Fuconate <=> 2-Dehydro-3-deoxy-L-fuconate. L-Fuconate <=> 2-Dehydro-3-deoxy-L-fuconate + H2O (R03688, EC 4.2.1.68). Catalysed by L-fuconate dehydratase: enosf1 (DR64_8463).
* 2-Dehydro-3-deoxy-L-fuconate <=> 2,4-Diketo-3-deoxy-L-fuconate. 2-Dehydro-3-deoxy-L-fuconate + NAD+ <=> 2,4-Diketo-3-deoxy-L-fuconate + NADH + H+ (R10690, EC 1.1.1.434). Catalysed by 2-dehydro-3-deoxy-L-fuconate 4-dehydrogenase: DR64_5288.
* Tetrachlorocatechol <=> Tetrachloro-cis,cis-muconate. Tetrachlorocatechol + Oxygen <=> Tetrachloro-cis,cis-muconate (R09134, EC 1.13.11.1). Catalysed by catechol 1,2-dioxygenase: catA.
* Tetrachloro-cis,cis-muconate <=> 2,3,5-Trichlorodienelactone. Tetrachloro-cis,cis-muconate <=> 2,3,5-Trichlorodienelactone + Hydrochloric acid (R09135, EC 5.5.1.7). Catalysed by chloromuconate cycloisomerase: tcbD.
* 2,3,5-Trichlorodienelactone <=> 2,3,5-Trichloromaleylacetate. 2,3,5-Trichlorodienelactone + H2O <=> 2,3,5-Trichloromaleylacetate (R09136, EC 3.1.1.45). Catalysed by carboxymethylenebutenolidase: DR64_1267, DR64_2005, clcD, DR64_5161, DR64_5615, DR64_5879.
* 2,3,5-Trichloromaleylacetate <=> 2,4-Dichloro-3-oxoadipate. 2,3,5-Trichloromaleylacetate + 2 NADH + 2 H+ <=> 2,4-Dichloro-3-oxoadipate + 2 NAD+ + Hydrochloric acid (R09137, EC 1.3.1.32). Catalysed by maleylacetate reductase: tfdF.
* 2,3,5-Trichloromaleylacetate <=> 2,4-Dichloro-3-oxoadipate. 2,3,5-Trichloromaleylacetate + 2 NADPH + 2 H+ <=> 2,4-Dichloro-3-oxoadipate + 2 NADP+ + Hydrochloric acid (R09138, EC 1.3.1.32). Catalysed by maleylacetate reductase: tfdF.
* Benzo[a]pyrene <=> Benzo[a]pyrene-cis-9,10-dihydrodiol. Benzo[a]pyrene + Oxygen + NADH + H+ <=> Benzo[a]pyrene-cis-9,10-dihydrodiol + NAD+ (R09159, EC 1.14.12.12). Catalysed by naphthalene 1,2-dioxygenase ferredoxin component: ndoA, DR64_8472.
* 3,5-Dichloro-2-methylmuconate <=> 3,5-Dichloro-2-methylmuconolactone (R09215, EC 5.5.1.7). Catalysed by chloromuconate cycloisomerase: tcbD.
* 3,5-Dichloro-2-methylmuconolactone <=> 3-Chloro-2-methyldienelactone. 3,5-Dichloro-2-methylmuconolactone <=> 3-Chloro-2-methyldienelactone + Hydrochloric acid (R09217, EC 5.5.1.7). Catalysed by chloromuconate cycloisomerase: tcbD.
* 3-Chloro-2-methyldienelactone <=> 3-Chloro-2-methylmaleylacetate. 3-Chloro-2-methyldienelactone + H2O <=> 3-Chloro-2-methylmaleylacetate (R09220, EC 3.1.1.45). Catalysed by carboxymethylenebutenolidase: DR64_1267, DR64_2005, clcD, DR64_5161, DR64_5615, DR64_5879.
* 3,5-Dichloro-2-methylmuconate <=> 2-Chloro-5-methyl-cis-dienelactone. 3,5-Dichloro-2-methylmuconate <=> 2-Chloro-5-methyl-cis-dienelactone + Hydrochloric acid (R09221, EC 5.5.1.7). Catalysed by chloromuconate cycloisomerase: tcbD.
* 2-Chloro-5-methyl-cis-dienelactone <=> 2-Chloro-5-methylmaleylacetate. 2-Chloro-5-methyl-cis-dienelactone + H2O <=> 2-Chloro-5-methylmaleylacetate (R09222, EC 3.1.1.45). Catalysed by carboxymethylenebutenolidase: DR64_1267, DR64_2005, clcD, DR64_5161, DR64_5615, DR64_5879.
* 2-Chloro-5-methylmaleylacetate <=> 5-Methylmaleylacetate. 2-Chloro-5-methylmaleylacetate + NADH + H+ <=> 5-Methylmaleylacetate + NAD+ + Hydrochloric acid (R09223, EC 1.3.1.32). Catalysed by maleylacetate reductase: tfdF.
* 5-Methylmaleylacetate <=> 2-Methyl-3-oxoadipate. 5-Methylmaleylacetate + NADH + H+ <=> 2-Methyl-3-oxoadipate + NAD+ (R09224, EC 1.3.1.32). Catalysed by maleylacetate reductase: tfdF.
* 2,4-Dinitrotoluene <=> 4-Methyl-5-nitrocatechol. 2,4-Dinitrotoluene + NADH + Oxygen + H+ <=> 4-Methyl-5-nitrocatechol + NAD+ + Nitrite (R09233, EC 1.14.12.24). Catalysed by naphthalene 1,2-dioxygenase ferredoxin component: ndoA, DR64_8472.
* Ethanol <=> Acetaldehyde. Ethanol + Ubiquinone <=> Acetaldehyde + Ubiquinol (R09479, EC 1.1.5.5). Catalysed by alcohol dehydrogenase (quinone), cytochrome c subunit: DR64_4831, DR64_6997.
* 3,4-Didehydroadipyl-CoA semialdehyde <=> 3,4-Didehydroadipyl-CoA. 3,4-Didehydroadipyl-CoA semialdehyde + NADP+ + H2O <=> 3,4-Didehydroadipyl-CoA + NADPH + H+ (R09554, EC 1.2.1.77). Catalysed by 3,4-dehydroadipyl-CoA semialdehyde dehydrogenase: paaN (DR64_3583), paaN (DR64_7555).
* 1D-chiro-Inositol <=> 1-Keto-D-chiro-inositol. 1D-chiro-Inositol + NAD+ <=> 1-Keto-D-chiro-inositol + NADH + H+ (R09951, EC 1.1.1.369). Catalysed by myo-inositol 2-dehydrogenase / D-chiro-inositol 1-dehydrogenase: DR64_3492, DR64_3493.
* Links beta-Citronellol and (R)-(+)-Citronellal. beta-Citronellol + NAD+ <=> (R)-(+)-Citronellal + NADH + H+ (R10125, EC 1.1.1.-). Catalysed by citronellol/citronellal dehydrogenase: DR64_3557.
* Links (-)-Citronellol and (S)-(-)-Citronellal. (-)-Citronellol + NAD+ <=> (S)-(-)-Citronellal + NADH + H+ (R10126, EC 1.1.1.-). Catalysed by citronellol/citronellal dehydrogenase: DR64_3557.
* Methanesulfonic acid <=> Sulfite. Methanesulfonic acid + Reduced FMN + Oxygen <=> FMN + Sulfite + H2O + Formaldehyde (R10206, EC 1.14.14.34, 1.14.14.5). Catalysed by FMN reductase: DR64_6335; alkanesulfonate monooxygenase: ssuD (DR64_186), DR64_4967, ssuD (DR64_6849), DR64_7466.
* Furfural <=> 2-Furoate. Furfural + H2O + Oxygen <=> 2-Furoate + Hydrogen peroxide (R10212). Catalysed by 5-(hydroxymethyl)furfural/furfural oxidase: DR64_6811.
* 2-Furoate <=> 2-Furoyl-CoA. ATP + 2-Furoate + CoA <=> AMP + Diphosphate + 2-Furoyl-CoA (R02986, EC 6.2.1.31). Catalysed by 2-furoate---CoA ligase: DR64_4231.
* 2-Furoyl-CoA <=> S-(5-Hydroxy-2-furoyl)-CoA. 2-Furoyl-CoA + Acceptor + H2O <=> S-(5-Hydroxy-2-furoyl)-CoA + Reduced acceptor (R02987, EC 1.3.99.8). Catalysed by 2-furoyl-CoA dehydrogenase large subunit: DR64_4228; 2-furoyl-CoA dehydrogenase FAD binding subunit: DR64_4229; 2-furoyl-CoA dehydrogenase 2Fe-2S iron sulfur subunit: qorS (DR64_4230).
* 2-Oxoglutaryl-CoA <=> 2-Oxoglutarate. 2-Oxoglutaryl-CoA + H2O <=> 2-Oxoglutarate + CoA (R10210). Catalysed by 2-oxoglutaroyl-CoA hydrolase: DR64_4232.
* L-Rhamnose <=> L-Rhamnono-1,4-lactone. L-Rhamnose + NADP+ <=> L-Rhamnono-1,4-lactone + NADPH + H+ (R10788, EC 1.1.1.377, 1.1.1.378). Catalysed by L-rhamnose 1-dehydrogenase: DR64_6352.
* 5-Hydroxymethyl-2-furaldehyde <=> 2,5-Furandicarboxylate. 5-Hydroxymethyl-2-furaldehyde + 3 Oxygen + 2 H2O <=> 2,5-Furandicarboxylate + 3 Hydrogen peroxide (R10858, EC 1.1.3.47). Catalysed by 5-(hydroxymethyl)furfural/furfural oxidase: DR64_6811.
* 2,5-Furandicarboxylate <=> 2-Furoate. 2,5-Furandicarboxylate <=> 2-Furoate + CO2 (R10213). Catalysed by 2,5-furandicarboxylate decarboxylase 1: ubiD (DR64_4226); 2,5-furandicarboxylate decarboxylase 2: DR64_4227.
* L-Rhamnose <=> L-Rhamnono-1,4-lactone. L-Rhamnose + NAD+ <=> L-Rhamnono-1,4-lactone + NADH + H+ (R10995, EC 1.1.1.378). Catalysed by L-rhamnose 1-dehydrogenase: DR64_6352.
* 2,4-Dimethylphenol <=> 4-Hydroxy-3-methylbenzaldehyde. 2,4-Dimethylphenol + 4 Oxidized azurin + H2O <=> 4-Hydroxy-3-methylbenzaldehyde + 4 Reduced azurin + 4 H+ (R11194, EC 1.17.9.1). Catalysed by 4-cresol dehydrogenase (hydroxylating) flavoprotein subunit: pchF.
* Oxamate <=> Ammonia + Oxalate. Oxamate + H2O <=> Oxalate + Ammonia (R11617, EC 3.5.1.126). Catalysed by oxamate amidohydrolase: DR64_6370.
* 3,24-Dioxocholest-4-en-26-oyl-CoA <=> 3-Oxochol-4-en-24-oyl-CoA. 3,24-Dioxocholest-4-en-26-oyl-CoA + CoA <=> 3-Oxochol-4-en-24-oyl-CoA + Propanoyl-CoA (R13467, EC 2.3.1.16). Catalysed by acetyl-CoA acyltransferase: DR64_4422, DR64_1713, DR64_447, DR64_7849.
* 3,22-Dioxochol-4-en-24-oyl-CoA <=> 3-Oxopregnene-20-carboxyl-CoA. 3,22-Dioxochol-4-en-24-oyl-CoA + CoA <=> 3-Oxopregnene-20-carboxyl-CoA + Acetyl-CoA (R13471, EC 2.3.1.16). Catalysed by acetyl-CoA acyltransferase: DR64_4422, DR64_1713, DR64_447, DR64_7849.
* 3-Oxo-4,17-pregnadiene-20-carboxyl-CoA <=> 17-Hydroxy-3-oxo-4-pregnene-20-carboxyl-CoA. 3-Oxo-4,17-pregnadiene-20-carboxyl-CoA + H2O <=> 17-Hydroxy-3-oxo-4-pregnene-20-carboxyl-CoA (R13473, EC 4.2.1.-). Catalysed by 3-oxo-4,17-pregnadiene-20-carboxyl-CoA hydratase alpha subunit: DR64_7936.
* 17-Hydroxy-3-oxo-4-pregnene-20-carboxyl-CoA <=> Androstenedione. 17-Hydroxy-3-oxo-4-pregnene-20-carboxyl-CoA <=> Androstenedione + Propanoyl-CoA (R13474, EC 4.1.3.-). Catalysed by 17-hydroxy-3-oxo-4-pregnene-20-carboxyl-CoA lyase: DR64_7935.
* 3-[(3aS,4S,5R,7aS)-5-Hydroxy-7a-methyl-1-oxooctahydro-1H-inden-4-yl]-3-oxopropanoyl-CoA <=> (3aS,4S,5R,7aS)-5-Hydroxy-7a-methyl-1-oxooctahydro-1H-indene-4-carboxyl-CoA + Acetyl-CoA. 3-[(3aS,4S,5R,7aS)-5-Hydroxy-7a-methyl-1-oxooctahydro-1H-inden-4-yl]-3-oxopropanoyl-CoA + CoA <=> (3aS,4S,5R,7aS)-5-Hydroxy-7a-methyl-1-oxooctahydro-1H-indene-4-carboxyl-CoA + Acetyl-CoA (R13479, EC 2.3.1.16). Catalysed by acetyl-CoA acyltransferase: DR64_4422, DR64_1713, DR64_447, DR64_7849.
* 9-Carboxy-6-methyl-3,7-dioxononanoyl-CoA <=> 7-Carboxy-4-methyl-5-oxoheptanoyl-CoA. 9-Carboxy-6-methyl-3,7-dioxononanoyl-CoA + CoA <=> 7-Carboxy-4-methyl-5-oxoheptanoyl-CoA + Acetyl-CoA (R13483, EC 2.3.1.16). Catalysed by acetyl-CoA acyltransferase: DR64_4422, DR64_1713, DR64_447, DR64_7849.
* 4-Nitrobenzoate <=> 4-Hydroxylaminobenzoate. 4-Nitrobenzoate + 2 NADPH + 2 H+ <=> 4-Hydroxylaminobenzoate + 2 NADP+ + H2O (R13557, EC 1.7.1.-). Catalysed by 4-nitrobenzoate reductase: pnbA (DR64_5566).
* Guanidine <=> Carboxyguanidine. ATP + Guanidine + HCO3- <=> ADP + Orthophosphate + Carboxyguanidine (R13626, EC 6.3.4.26). Catalysed by urea/guanidine carboxylase: uca (DR64_6689).
* Carboxyguanidine <=> Urea-1-carboxylate. Carboxyguanidine + H2O <=> Urea-1-carboxylate + Ammonia (R13628, EC 3.5.1.140). Catalysed by carboxyguanidine deiminase: DR64_6687; carboxyguanidine deiminase: DR64_6688.
* Triuret <=> 1-Carboxybiuret. Triuret + H2O <=> 1-Carboxybiuret + Ammonia (R13636, EC 3.5.2.-). Catalysed by triuret hydrolase: DR64_6679.

Other genes on the map
* DR64_6187: hypothetical protein [K02431; EC 5.1.3.29]
* DR64_8540: hypothetical protein [K02431; EC 5.1.3.29]
* DR64_1289: ferredoxin [K04755]
* fdx (DR64_3719): ferredoxin, 2Fe-2S type, ISC system [K04755]
* DR64_6745: 2Fe-2S iron-sulfur cluster binding domain protein [K04755]
* DR64_6765: 2Fe-2S iron-sulfur cluster binding domain protein [K04755]
* thcC (DR64_7845): rhodocoxin [K04755]
* DR64_4748: hypothetical protein [K16256]
* DR64_4747: von Willebrand factor type A domain protein [K16257]
* DR64_4746: putative mxaK-like protein [K16258]
* DR64_4745: von Willebrand factor type A domain protein [K16259]
* DR64_5072: 3-hydroxyl acyl-CoA dehydrogenase [K28225; EC 1.1.-.-]

Modules complete in this genome
* Pentose phosphate pathway (Pentose phosphate cycle) (M00004)
* Pentose phosphate pathway, oxidative phase, glucose-6P => ribulose-5P (M00006)
* Pentose phosphate pathway, non-oxidative phase, fructose-6P => ribose-5P (M00007)
* Entner-Doudoroff pathway, glucose-6P => glyceraldehyde-3P + pyruvate (M00008)
* Assimilatory sulfate reduction, sulfate => H2S (M00176)
* Homoprotocatechuate degradation, homoprotocatechuate => 2-oxohept-3-enedioate (M00533)
* Cumate degradation, p-cumate => 2-oxopent-4-enoate + 2-methylpropanoate (M00539)
* Biphenyl degradation, biphenyl => 2-oxopent-4-enoate + benzoate (M00543)
* Trans-cinnamate degradation, trans-cinnamate => acetyl-CoA (M00545)
* Cymene degradation, p-cymene => p-cumate (M00419)
* Dissimilatory nitrate reduction, nitrate => ammonia (M00530)
* Benzoate degradation, benzoate => catechol / methylbenzoate => methylcatechol (M00551)
* Anthranilate degradation, anthranilate => catechol (M00637)
* Catechol ortho-cleavage, catechol => 3-oxoadipate (M00568)
* Phosphate acetyltransferase-acetate kinase pathway, acetyl-CoA => acetate (M00579)
* CAM (Crassulacean acid metabolism), dark (M00168)
* Reductive pentose phosphate cycle (Calvin cycle) (M00165)
* CAM (Crassulacean acid metabolism), light (M00169)
* Nitrogen fixation, nitrogen => ammonia (M00175)
* Ectoine degradation, ectoine => aspartate (M00919)
* Methylcitrate cycle (M00982)
